Cationic antimicrobial peptide (CAMP) resistance - Bacillus subtilis subsp. natto BEST195
KEGG pathway bso01503
Organism: Bacillus subtilis subsp. natto BEST195 (Prokaryotes > Bacteria > Bacilli > Bacillus)
Genes are placed on KEGG's reference pathway by orthology. The organism may not use every step.
Class: Human Diseases > Drug resistance: antimicrobial

Interactions and regulation (reference wiring, genes placed by orthology)
  Key: -> activation, -| inhibition, => induced expression, =| repressed expression, --- binding, -+- dissociation, ..> indirect effect, -/- lost interaction, ... state change.
  dltD --- dltB
  dltC --- D-Alanine

Genes
  cwlD (BSNT_06438): N-acetylmuramoyl-L-alanine amidase [K01448; EC 3.5.1.28]
  cwlC (BSNT_08260): N-acetylmuramoyl-L-alanine amidase [K01448; EC 3.5.1.28]
  yqiI (BSNT_08851): hypothetical protein [K01448; EC 3.5.1.28]
  yrvJ (BSNT_09158): hypothetical protein [K01448; EC 3.5.1.28]
  lytC (BSNT_10197): N-acetylmuramoyl-L-alanine amidase [K01448; EC 3.5.1.28]
  ykuD (BSNT_07898): hypothetical protein [K19236]
  yqjB (BSNT_08826): hypothetical protein [K19236]
  htrA (BSNT_07774): serine protease Do [K04771; EC 3.4.21.107]
  yvtA (BSNT_09805): hypothetical protein [K04771; EC 3.4.21.107]
  dltA (BSNT_10517): D-alanine--D-alanyl carrier protein ligase [K03367; EC 6.1.1.13]
  dltB (BSNT_10518): putative D-alanine esterase for lipoteichoic acid and wall teichoic acid [K03739]
  dltC (BSNT_10519): D-alanine--poly(phosphoribitol) ligase subunit 2 [K14188; EC 6.1.1.13]
  dltD (BSNT_10520): putative D-alanine esterase for lipoteichoic acid and wall teichoic acid synthesis [K03740]
  BSNT_07225: hypothetical protein [K14205; EC 2.3.2.3]
